Reactions with no subsystem in an organism or community that the file does not name (part 2 of 3)
Subsystem of tacidophilum (SophiaSantos/DesignOptimizationMicrobialCommunities), a genome-scale metabolic model of an organism or community that the file does not name. It holds 557 reactions.

reaction | equation | compartment | EC | gene rule | PMID
O-Acetyl-L-homoserine + Thiosulfate + Thioredoxin + H+ => L-Homocysteine + Sulfite + Thioredoxin disulfide + Acetate | tsul_Thiosulfate + trdrd_Thioredoxin + h_H+ + achms_O-Acetyl-L-homoserine → ac_Acetate + hcys L L-Homocysteine + so3_Sulfite + trdox_Thioredoxin disulfide | cytoplasmic | - | - | -
O-Acetyl-L-homoserine + L-Selenocysteine <=> L-Selenocystathionine + Acetate | selcys_L-Selenocysteine + achms_O-Acetyl-L-homoserine ⇌ ac_Acetate + selcyst_L-Selenocystathionine | cytoplasmic | - | - | -
ATP + Acetate <=> Diphosphate + Acetyl adenylate | ac_Acetate + atp_ATP ⇌ ppi_Diphosphate + HC01672_Acetyl adenylate | cytoplasmic | - | - | -
GTP + H2O <=> 7,8-Dihydroneopterin 2',3'-cyclic phosphate + Formate + Diphosphate | gtp_GTP + h2o_H2O ⇌ ppi_Diphosphate + C20567_7,8-Dihydroneopterin 2',3'-cyclic phosphate + for_Formate | cytoplasmic | - | - | -
Formate + NAD+ => H+ + CO2 + NADH | nad_NAD+ + for_Formate → co2_CO2 + nadh_NADH + h_H+ | cytoplasmic | - | - | -
ITP + Oxaloacetate <=> IDP + Phosphoenolpyruvate + CO2 | itp_ITP + oaa_Oxaloacetate ⇌ pep_Phosphoenolpyruvate + co2_CO2 + idp_IDP | cytoplasmic | - | - | -
Carbamate <=> Ammonia + CO2 | cbm_Carbamate ⇌ nh4_Ammonia + co2_CO2 | cytoplasmic | - | - | -
trans-2,3-Dehydroacyl-CoA + 4 H2O + NADPH <=> NADP+ + 2 CO2 + Acyl-CoA + 11 H+ | nadph_NADPH + 4 h2o_H2O + C00658_trans-2,3-Dehydroacyl-CoA ⇌ acoa_Acyl-CoA + nadp_NADP+ + 2 co2_CO2 + 11 h_H+ | cytoplasmic | - | - | -
Coproporphyrinogen III + 2 S-Adenosyl-L-methionine <=> Protoporphyrinogen IX + 2 CO2 + 2 L-Methionine + 2 5'-Deoxyadenosine | cpppg3_Coproporphyrinogen III + 2 amet_S-Adenosyl-L-methionine ⇌ 2 met L L-Methionine + 2 dad 5 5'-Deoxyadenosine + 2 co2_CO2 + pppg9_Protoporphyrinogen IX | cytoplasmic | - | - | -
2 S-Adenosyl-L-methionine + Precorrin 6Y <=> 2 S-Adenosyl-L-homocysteine + Precorrin 8X + CO2 | pre6b_Precorrin 6Y + 2 amet_S-Adenosyl-L-methionine ⇌ pre8_Precorrin 8X + co2_CO2 + 2 ahcys_S-Adenosyl-L-homocysteine | cytoplasmic | - | - | -
2 S-Adenosyl-L-methionine + Uroporphyrinogen III <=> 2 S-Adenosyl-L-homocysteine + Precorrin 2 | 2 amet_S-Adenosyl-L-methionine + uppg3_Uroporphyrinogen III ⇌ 2 ahcys_S-Adenosyl-L-homocysteine + dscl_Precorrin 2 | cytoplasmic | - | - | -
S-Adenosyl-L-methionine + Precorrin 4 <=> S-Adenosyl-L-homocysteine + Precorrin 5 | pre4_Precorrin 4 + amet_S-Adenosyl-L-methionine ⇌ ahcys_S-Adenosyl-L-homocysteine + pre5_Precorrin 5 | cytoplasmic | - | - | -
S-Adenosyl-L-methionine + Cobalt-precorrin 5B + H+ <=> S-Adenosyl-L-homocysteine + Cobalt-precorrin 6 | amet_S-Adenosyl-L-methionine + codscl5b_Cobalt-precorrin 5B + h_H+ ⇌ copre6_Cobalt-precorrin 6 + ahcys_S-Adenosyl-L-homocysteine | cytoplasmic | - | - | -
S-Adenosyl-L-methionine + Precorrin 3B <=> S-Adenosyl-L-homocysteine + Precorrin 4 | pre3b_Precorrin 3B + amet_S-Adenosyl-L-methionine ⇌ pre4_Precorrin 4 + ahcys_S-Adenosyl-L-homocysteine | cytoplasmic | - | - | -
L-Selenocysteine + S-Adenosyl-L-methionine <=> Se-Methyl-L-selenocysteine + S-Adenosyl-L-homocysteine | selcys_L-Selenocysteine + amet_S-Adenosyl-L-methionine ⇌ ahcys_S-Adenosyl-L-homocysteine + C05689_Se-Methyl-L-selenocysteine | cytoplasmic | - | - | -
Cobalt-precorrin 3 + S-Adenosyl-L-methionine <=> Cobalt-precorrin 4 + S-Adenosyl-L-homocysteine | copre3_Cobalt-precorrin 3 + amet_S-Adenosyl-L-methionine ⇌ copre4_Cobalt-precorrin 4 + ahcys_S-Adenosyl-L-homocysteine | cytoplasmic | - | - | -
S-Adenosyl-L-methionine + Peptide 2-(3-carboxy-3-aminopropyl)-L-histidine <=> S-Adenosyl-L-homocysteine + Peptide 2-[3-carboxy-3-(methylammonio)propyl]-L-histidine | amet_S-Adenosyl-L-methionine + C04441_Peptide 2-(3-carboxy-3-aminopropyl)-L-histidine ⇌ ahcys_S-Adenosyl-L-homocysteine + cmaphis_Peptide 2-[3-carboxy-3-(methylammonio)propyl]-L-histidine | cytoplasmic | - | - | -
S-Adenosyl-L-methionine + Uroporphyrinogen III <=> S-Adenosyl-L-homocysteine + Precorrin 1 | amet_S-Adenosyl-L-methionine + uppg3_Uroporphyrinogen III ⇌ C15527_Precorrin 1 + ahcys_S-Adenosyl-L-homocysteine | cytoplasmic | - | - | -
Cobalt-sirohydrochlorin + S-Adenosyl-L-methionine <=> Cobalt-factor III + S-Adenosyl-L-homocysteine | C11538_Cobalt-sirohydrochlorin + amet_S-Adenosyl-L-methionine ⇌ C17401_Cobalt-factor III + ahcys_S-Adenosyl-L-homocysteine | cytoplasmic | - | - | -
2 H+ + Cobalt-factor III <=> Cobalt-precorrin 3 | C17401_Cobalt-factor III + 2 h_H+ ⇌ copre3_Cobalt-precorrin 3 | cytoplasmic | - | - | -
S-Adenosyl-L-methionine + Precorrin 2 <=> S-Adenosyl-L-homocysteine + Precorrin 3A | amet_S-Adenosyl-L-methionine + dscl_Precorrin 2 ⇌ ahcys_S-Adenosyl-L-homocysteine + pre3a_Precorrin 3A | cytoplasmic | - | - | -
Precorrin 3A + Oxygen + NADH + H+ => Precorrin 3B + NAD+ + H2O | o2_Oxygen + nadh_NADH + pre3a_Precorrin 3A + h_H+ → pre3b_Precorrin 3B + nad_NAD+ + h2o_H2O | cytoplasmic | - | - | -
L-Cystathionine + H2O => L-Cysteine + Ammonia + 2-Oxobutanoate | cyst L L-Cystathionine + h2o_H2O → cys L L-Cysteine + 2obut_2-Oxobutanoate + nh4_Ammonia | cytoplasmic | - | - | -
ATP + L-Glutamate + L-Cysteine => ADP + Orthophosphate + gamma-L-Glutamyl-L-cysteine | cys L L-Cysteine + atp_ATP + glu L L-Glutamate → adp_ADP + glucys_gamma-L-Glutamyl-L-cysteine + pi_Orthophosphate | cytoplasmic | - | - | -
ATP + H+ + HCO3- + Aminoimidazole ribotide <=> Orthophosphate + ADP + 5-Carboxyamino-1-(5-phospho-D-ribosyl)imidazole | atp_ATP + C03373_Aminoimidazole ribotide + hco3_HCO3- + h_H+ ⇌ adp_ADP + pi_Orthophosphate + 5caiz_5-Carboxyamino-1-(5-phospho-D-ribosyl)imidazole | cytoplasmic | - | - | -
5-Carboxyamino-1-(5-phospho-D-ribosyl)imidazole <=> 1-(5-Phospho-D-ribosyl)-5-amino-4-imidazolecarboxylate | 5caiz_5-Carboxyamino-1-(5-phospho-D-ribosyl)imidazole ⇌ 5aizc_1-(5-Phospho-D-ribosyl)-5-amino-4-imidazolecarboxylate | cytoplasmic | - | - | -
ATP + 1-(5-Phospho-D-ribosyl)-5-amino-4-imidazolecarboxylate + L-Aspartate => ADP + Orthophosphate + 1-(5'-Phosphoribosyl)-5-amino-4-(N-succinocarboxamide)-imidazole | asp L L-Aspartate + atp_ATP + 5aizc_1-(5-Phospho-D-ribosyl)-5-amino-4-imidazolecarboxylate → adp_ADP + 25aics_1-(5'-Phosphoribosyl)-5-amino-4-(N-succinocarboxamide)-imidazole + pi_Orthophosphate | cytoplasmic | - | - | -
1-(5'-Phosphoribosyl)-5-amino-4-(N-succinocarboxamide)-imidazole <=> Fumarate + 1-(5'-Phosphoribosyl)-5-amino-4-imidazolecarboxamide | 25aics_1-(5'-Phosphoribosyl)-5-amino-4-(N-succinocarboxamide)-imidazole ⇌ fum_Fumarate + aicar_1-(5'-Phosphoribosyl)-5-amino-4-imidazolecarboxamide | cytoplasmic | - | - | -
10-Formyltetrahydrofolate + 1-(5'-Phosphoribosyl)-5-amino-4-imidazolecarboxamide <=> Tetrahydrofolate + 1-(5'-Phosphoribosyl)-5-formamido-4-imidazolecarboxamide | 10fthf_10-Formyltetrahydrofolate + aicar_1-(5'-Phosphoribosyl)-5-amino-4-imidazolecarboxamide ⇌ thf_Tetrahydrofolate + fprica_1-(5'-Phosphoribosyl)-5-formamido-4-imidazolecarboxamide | cytoplasmic | - | - | -
1-(5'-Phosphoribosyl)-5-formamido-4-imidazolecarboxamide <=> H2O + IMP | fprica_1-(5'-Phosphoribosyl)-5-formamido-4-imidazolecarboxamide ⇌ imp_IMP + h2o_H2O | cytoplasmic | - | - | -
ATP + H2O + L-Methionine => Orthophosphate + Diphosphate + S-Adenosyl-L-methionine | met L L-Methionine + atp_ATP + h2o_H2O → ppi_Diphosphate + amet_S-Adenosyl-L-methionine + pi_Orthophosphate | cytoplasmic | - | - | -
S-Adenosyl-L-methionine + H+ => S-Adenosylmethioninamine + CO2 | amet_S-Adenosyl-L-methionine + h_H+ → co2_CO2 + ametam_S-Adenosylmethioninamine | cytoplasmic | - | - | -
Putrescine + S-Adenosylmethioninamine => Spermidine + H+ + 5'-Methylthioadenosine | ptrc_Putrescine + ametam_S-Adenosylmethioninamine → spmd_Spermidine + 5mta_5'-Methylthioadenosine + h_H+ | cytoplasmic | - | - | -
5'-Methylthioadenosine + Orthophosphate <=> Adenine + S-Methyl-5-thio-D-ribose 1-phosphate | pi_Orthophosphate + 5mta_5'-Methylthioadenosine ⇌ 5mdr1p_S-Methyl-5-thio-D-ribose 1-phosphate + ade_Adenine | cytoplasmic | - | - | -
S-Methyl-5-thio-D-ribose 1-phosphate <=> S-Methyl-5-thio-D-ribulose 1-phosphate | 5mdr1p_S-Methyl-5-thio-D-ribose 1-phosphate ⇌ 5mdru1p_S-Methyl-5-thio-D-ribulose 1-phosphate | cytoplasmic | - | - | -
S-Methyl-5-thio-D-ribulose 1-phosphate <=> S-Methyl-1-thio-D-xylulose 5-phosphate | 5mdru1p_S-Methyl-5-thio-D-ribulose 1-phosphate ⇌ C22359 _S-Methyl-1-thio-D-xylulose 5-phosphate | cytoplasmic | - | - | -
NAD+ + 3 H+ + S-Methyl-1-thio-D-xylulose 5-phosphate <=> NADH + Methanethiol + 1-Deoxy-D-xylulose 5-phosphate | nad_NAD+ + C22359 _S-Methyl-1-thio-D-xylulose 5-phosphate + 3 h_H+ ⇌ ch4s_Methanethiol + nadh_NADH + dxyl5p_1-Deoxy-D-xylulose 5-phosphate | cytoplasmic | - | - | -
D-Galactose + NAD+ <=> D-Galactono-1,5-lactone + NADH + H+ | gal_D-Galactose + nad_NAD+ ⇌ C02669_D-Galactono-1,5-lactone + nadh_NADH + h_H+ | cytoplasmic | - | - | -
D-Galactose + NADP+ <=> D-Galactono-1,5-lactone + NADPH + H+ | nadp_NADP+ + gal_D-Galactose ⇌ C02669_D-Galactono-1,5-lactone + nadph_NADPH + h_H+ | cytoplasmic | - | - | -
ATP + Folinic acid + H+ => ADP + Orthophosphate + 5,10-Methenyltetrahydrofolate | atp_ATP + 5fthf_Folinic acid + h_H+ → adp_ADP + pi_Orthophosphate + methf_5,10-Methenyltetrahydrofolate | cytoplasmic | - | - | -
ATP + IDP <=> ADP + ITP | atp_ATP + idp_IDP ⇌ itp_ITP + adp_ADP | cytoplasmic | - | - | -
Tetrahydrofolate + Formate + ATP <=> ADP + Orthophosphate + 10-Formyltetrahydrofolate | thf_Tetrahydrofolate + atp_ATP + for_Formate ⇌ adp_ADP + pi_Orthophosphate + 10fthf_10-Formyltetrahydrofolate | cytoplasmic | - | - | -
5,10-Methenyltetrahydrofolate + H2O <=> 10-Formyltetrahydrofolate + H+ | methf_5,10-Methenyltetrahydrofolate + h2o_H2O ⇌ 10fthf_10-Formyltetrahydrofolate + h_H+ | cytoplasmic | - | - | -
10-Formyltetrahydrofolate + 5'-Phosphoribosylglycinamide <=> Tetrahydrofolate + 5'-Phosphoribosyl-N-formylglycinamide | gar_5'-Phosphoribosylglycinamide + 10fthf_10-Formyltetrahydrofolate ⇌ thf_Tetrahydrofolate + fgam_5'-Phosphoribosyl-N-formylglycinamide | cytoplasmic | - | - | -
ATP + 5'-Phosphoribosyl-N-formylglycinamide + L-Glutamine + H2O => ADP + Orthophosphate + 2-(Formamido)-N1-(5'-phosphoribosyl)acetamidine + L-Glutamate | gln L L-Glutamine + fgam_5'-Phosphoribosyl-N-formylglycinamide + atp_ATP + h2o_H2O → adp_ADP + pi_Orthophosphate + glu L L-Glutamate + C04640_2-(Formamido)-N1-(5'-phosphoribosyl)acetamidine | cytoplasmic | - | - | -
ATP + 2-(Formamido)-N1-(5'-phosphoribosyl)acetamidine <=> ADP + Orthophosphate + Aminoimidazole ribotide | atp_ATP + C04640_2-(Formamido)-N1-(5'-phosphoribosyl)acetamidine ⇌ adp_ADP + pi_Orthophosphate + C03373_Aminoimidazole ribotide | cytoplasmic | - | - | -
Adenosyl cobyrinate hexaamide + D-1-Aminopropan-2-ol O-phosphate + ATP <=> Adenosyl cobinamide phosphate + ADP + Orthophosphate | applp_D-1-Aminopropan-2-ol O-phosphate + atp_ATP + adcobhex_Adenosyl cobyrinate hexaamide ⇌ adocbip_Adenosyl cobinamide phosphate + adp_ADP + pi_Orthophosphate | cytoplasmic | - | - | -
Cobyrinate + L-Glutamine + ATP + H2O <=> Cobyrinate c-monamide + L-Glutamate + ADP + Orthophosphate | gln L L-Glutamine + atp_ATP + cobya_Cobyrinate + h2o_H2O ⇌ C19724_Cobyrinate c-monamide + adp_ADP + pi_Orthophosphate + glu L L-Glutamate | cytoplasmic | - | - | -
ATP + 5-(2-Hydroxyethyl)-4-methylthiazole <=> ADP + 4-Methyl-5-(2-phosphooxyethyl)thiazole | 4mhetz_5-(2-Hydroxyethyl)-4-methylthiazole + atp_ATP ⇌ adp_ADP + 4mpetz_4-Methyl-5-(2-phosphooxyethyl)thiazole | cytoplasmic | - | - | -
H+ + 4-Amino-5-hydroxymethyl-2-methylpyrimidine diphosphate + 4-Methyl-5-(2-phosphooxyethyl)thiazole <=> Diphosphate + Thiamin monophosphate | 2mahmp_4-Amino-5-hydroxymethyl-2-methylpyrimidine diphosphate + h_H+ + 4mpetz_4-Methyl-5-(2-phosphooxyethyl)thiazole ⇌ ppi_Diphosphate + thmmp_Thiamin monophosphate | cytoplasmic | - | - | -
ATP + Nicotinamide D-ribonucleotide + H+ <=> NAD+ + Diphosphate | nmn_Nicotinamide D-ribonucleotide + atp_ATP + h_H+ ⇌ ppi_Diphosphate + nad_NAD+ | cytoplasmic | - | - | -
3-Hydroxypropanoate + NAD+ <=> 3-Oxopropanoate + NADH + H+ | 3hpp_3-Hydroxypropanoate + nad_NAD+ ⇌ nadh_NADH + msa_3-Oxopropanoate + h_H+ | cytoplasmic | - | - | -
2 H+ + Ubiquinone + 4 Hydrogen sulfide <=> Ubiquinol + Polysulfide | C00399_Ubiquinone + 2 h_H+ + 4 h2s_Hydrogen sulfide ⇌ C00390_Ubiquinol + C19692_Polysulfide | cytoplasmic | - | - | -
3 Ubiquinone + Protoporphyrinogen IX <=> 3 Ubiquinol + Protoporphyrin | 3 C00399_Ubiquinone + pppg9_Protoporphyrinogen IX ⇌ 3 C00390_Ubiquinol + ppp9_Protoporphyrin | cytoplasmic | - | - | -
sn-Glycerol 3-phosphate + Ubiquinone <=> Ubiquinol + Glycerone phosphate | glyc3p_sn-Glycerol 3-phosphate + C00399_Ubiquinone ⇌ C00390_Ubiquinol + dhap_Glycerone phosphate | cytoplasmic | - | - | -
Ubiquinone + Succinate <=> Ubiquinol + Fumarate | succ_Succinate + C00399_Ubiquinone ⇌ C00390_Ubiquinol + fum_Fumarate | cytoplasmic | - | - | -
H2O + Fumarate <=> (S)-Malate | fum_Fumarate + h2o_H2O ⇌ mal L (S)-Malate | cytoplasmic | - | - | -
(S)-Malate + NAD+ <=> Oxaloacetate + NADH + H+ | mal L (S)-Malate + nad_NAD+ ⇌ oaa_Oxaloacetate + nadh_NADH + h_H+ | cytoplasmic | - | - | -
2 ATP + Ammonia + H+ + HCO3- => Orthophosphate + 2 ADP + Carbamoyl phosphate | nh4_Ammonia + 2 atp_ATP + hco3_HCO3- + h_H+ → 2 adp_ADP + pi_Orthophosphate + cbp_Carbamoyl phosphate | cytoplasmic | - | - | -
ATP + Pyruvate <=> ADP + Phosphoenolpyruvate | atp_ATP + pyr_Pyruvate ⇌ adp_ADP + pep_Phosphoenolpyruvate | cytoplasmic | - | - | -
ADP + Thioredoxin => H2O + Thioredoxin disulfide + dADP | adp_ADP + trdrd_Thioredoxin → dadp_dADP + trdox_Thioredoxin disulfide + h2o_H2O | cytoplasmic | - | - | -
dATP + Pyruvate <=> dADP + Phosphoenolpyruvate | datp_dATP + pyr_Pyruvate ⇌ dadp_dADP + pep_Phosphoenolpyruvate | cytoplasmic | - | - | -
dGTP + Pyruvate <=> dGDP + Phosphoenolpyruvate | dgtp_dGTP + pyr_Pyruvate ⇌ pep_Phosphoenolpyruvate + dgdp_dGDP | cytoplasmic | - | - | -
Phosphoenolpyruvate + Shikimate 3-phosphate <=> Orthophosphate + 5-O-(1-Carboxyvinyl)-3-phosphoshikimate | pep_Phosphoenolpyruvate + skm5p_Shikimate 3-phosphate ⇌ 3psme_5-O-(1-Carboxyvinyl)-3-phosphoshikimate + pi_Orthophosphate | cytoplasmic | - | - | -
5-O-(1-Carboxyvinyl)-3-phosphoshikimate => Chorismate + Orthophosphate | 3psme_5-O-(1-Carboxyvinyl)-3-phosphoshikimate → pi_Orthophosphate + chor_Chorismate | cytoplasmic | - | - | -
Chorismate => Prephenate | chor_Chorismate → pphn_Prephenate | cytoplasmic | - | - | -
Prephenate => Phenylpyruvate + H2O + CO2 | pphn_Prephenate → phpyr_Phenylpyruvate + co2_CO2 + h2o_H2O | cytoplasmic | - | - | -
Uroporphyrinogen III <=> Coproporphyrinogen III + 4 CO2 | uppg3_Uroporphyrinogen III ⇌ cpppg3_Coproporphyrinogen III + 4 co2_CO2 | cytoplasmic | - | - | -
2 Reduced ferredoxin + Acetyl-CoA + CO2 + 2 H+ <=> 2 Oxidized ferredoxin + Pyruvate + CoA | 2 fdxrd_Reduced ferredoxin + co2_CO2 + accoa_Acetyl-CoA + 2 h_H+ ⇌ coa_CoA + 2 fdxox_Oxidized ferredoxin + pyr_Pyruvate | cytoplasmic | - | - | -
Propionyladenylate + CoA => AMP + Propanoyl-CoA | coa_CoA + C05983_Propionyladenylate → ppcoa_Propanoyl-CoA + amp_AMP | cytoplasmic | - | - | -
ATP + H2O + tRNA(Leu) + L-Leucine <=> Diphosphate + AMP + L-Leucyl-tRNA | leu L L-Leucine + atp_ATP + h2o_H2O + trnaleu_tRNA(Leu) ⇌ ppi_Diphosphate + amp_AMP + leutrna_L-Leucyl-tRNA | cytoplasmic | - | - | -
ATP + H2O + tRNA(Arg) + L-Arginine <=> Diphosphate + AMP + L-Arginyl-tRNA(Arg) | atp_ATP + arg L L-Arginine + h2o_H2O + trnaarg_tRNA(Arg) ⇌ ppi_Diphosphate + argtrna_L-Arginyl-tRNA(Arg) + amp_AMP | cytoplasmic | - | - | -
FAD + H2O <=> AMP + FMN | fad_FAD + h2o_H2O ⇌ amp_AMP + fmn_FMN | cytoplasmic | - | - | -
ATP + 6-(Hydroxymethyl)-7,8-dihydropterin <=> AMP + 6-Hydroxymethyl-7,8-dihydropterin diphosphate | atp_ATP + 6hmhpt_6-(Hydroxymethyl)-7,8-dihydropterin ⇌ amp_AMP + 6hmhptpp_6-Hydroxymethyl-7,8-dihydropterin diphosphate | cytoplasmic | - | - | -
6-Hydroxymethyl-7,8-dihydropterin diphosphate + 4-Aminobenzoate => Diphosphate + Dihydropteroate | 6hmhptpp_6-Hydroxymethyl-7,8-dihydropterin diphosphate + 4abz_4-Aminobenzoate → ppi_Diphosphate + dhpt_Dihydropteroate | cytoplasmic | - | - | -
ATP + Dihydropteroate + L-Glutamate => ADP + Orthophosphate + Dihydrofolate | dhpt_Dihydropteroate + atp_ATP + glu L L-Glutamate → adp_ADP + pi_Orthophosphate + dhf_Dihydrofolate | cytoplasmic | - | - | -
ATP + Inosine <=> ADP + IMP | ins_Inosine + atp_ATP ⇌ adp_ADP + imp_IMP | cytoplasmic | - | - | -
4 ATP + 4 H2O + 4 L-Glutamine + Adenosyl cobyrinate a,c diamide <=> 4 Orthophosphate + 4 ADP + 4 L-Glutamate + Adenosyl cobyrinate hexaamide | 4 gln L L-Glutamine + 4 atp_ATP + 4 h2o_H2O + C06506_Adenosyl cobyrinate a,c diamide ⇌ 4 adp_ADP + 4 pi_Orthophosphate + 4 glu L L-Glutamate + adcobhex_Adenosyl cobyrinate hexaamide | cytoplasmic | - | - | -
ATP + dCDP <=> ADP + dCTP | atp_ATP + dcdp_dCDP ⇌ dctp_dCTP + adp_ADP | cytoplasmic | - | - | -
ATP + Deoxyuridine <=> ADP + dUMP | duri_Deoxyuridine + atp_ATP ⇌ dump_dUMP + adp_ADP | cytoplasmic | - | - | -
ATP + Propanoate + CoA <=> ADP + Orthophosphate + Propanoyl-CoA | coa_CoA + C00163_Propanoate + atp_ATP ⇌ ppcoa_Propanoyl-CoA + adp_ADP + pi_Orthophosphate | cytoplasmic | - | - | -
ATP + dUMP <=> ADP + dUDP | dump_dUMP + atp_ATP ⇌ dudp_dUDP + adp_ADP | cytoplasmic | - | - | -
ATP + dTDP <=> ADP + dTTP | atp_ATP + dtdp_dTDP ⇌ dttp_dTTP + adp_ADP | cytoplasmic | - | - | -
Nicotinate D-ribonucleotide + Diphosphate + ADP + Orthophosphate <=> Nicotinate + 5-Phospho-alpha-D-ribose 1-diphosphate + ATP + H2O + H+ | ppi_Diphosphate + adp_ADP + nicrnt_Nicotinate D-ribonucleotide + pi_Orthophosphate ⇌ atp_ATP + prpp_5-Phospho-alpha-D-ribose 1-diphosphate + h2o_H2O + h_H+ + nac_Nicotinate | cytoplasmic | - | - | -
0.8 ATP + 0.6 GTP + 0.8 CTP + 0.9 UTP => 3.1 Diphosphate + e-RNA | 0.8084 ctp_CTP + 0.8716 utp_UTP + 0.6346 gtp_GTP + 0.8216 atp_ATP → 3.1364 ppi_Diphosphate + e-RNA_e-RNA | cytoplasmic | - | - | -
Triphosphate + H2O <=> Diphosphate + Orthophosphate | h2o_H2O + pppi_Triphosphate ⇌ ppi_Diphosphate + pi_Orthophosphate | cytoplasmic | - | - | -
Deoxyguanosine + Orthophosphate <=> Guanine + 2-Deoxy-D-ribose 1-phosphate | pi_Orthophosphate + dgsn_Deoxyguanosine ⇌ 2dr1p_2-Deoxy-D-ribose 1-phosphate + gua_Guanine | cytoplasmic | - | - | -
Thymidine + Orthophosphate <=> Thymine + 2-Deoxy-D-ribose 1-phosphate | thymd_Thymidine + pi_Orthophosphate ⇌ 2dr1p_2-Deoxy-D-ribose 1-phosphate + thym_Thymine | cytoplasmic | - | - | -
Deoxyinosine + Orthophosphate <=> Hypoxanthine + 2-Deoxy-D-ribose 1-phosphate | pi_Orthophosphate + din_Deoxyinosine ⇌ hxan_Hypoxanthine + 2dr1p_2-Deoxy-D-ribose 1-phosphate | cytoplasmic | - | - | -
Deoxyadenosine + Orthophosphate <=> Adenine + 2-Deoxy-D-ribose 1-phosphate | dad 2 Deoxyadenosine + pi_Orthophosphate ⇌ 2dr1p_2-Deoxy-D-ribose 1-phosphate + ade_Adenine | cytoplasmic | - | - | -
Adenosine + Orthophosphate <=> Adenine + alpha-D-Ribose 1-phosphate | adn_Adenosine + pi_Orthophosphate ⇌ r1p_alpha-D-Ribose 1-phosphate + ade_Adenine | cytoplasmic | - | - | -
Inosine + Orthophosphate <=> Hypoxanthine + alpha-D-Ribose 1-phosphate | ins_Inosine + pi_Orthophosphate ⇌ hxan_Hypoxanthine + r1p_alpha-D-Ribose 1-phosphate | cytoplasmic | - | - | -
Guanosine + Orthophosphate <=> Guanine + alpha-D-Ribose 1-phosphate | gsn_Guanosine + pi_Orthophosphate ⇌ r1p_alpha-D-Ribose 1-phosphate + gua_Guanine | cytoplasmic | - | - | -
H2O + Orthophosphate + Reduced FMN + 6 H+ => 2 Ammonia + 2 D-Erythrose 4-phosphate + Dimethylbenzimidazole | pi_Orthophosphate + fmnh2_Reduced FMN + h2o_H2O + 6 h_H+ → 2 e4p_D-Erythrose 4-phosphate + 2 nh4_Ammonia + dmbzid_Dimethylbenzimidazole | cytoplasmic | - | - | -
Nicotinate D-ribonucleotide + Dimethylbenzimidazole <=> Nicotinate + N1-(5-Phospho-alpha-D-ribosyl)-5,6-dimethylbenzimidazole + H+ | nicrnt_Nicotinate D-ribonucleotide + dmbzid_Dimethylbenzimidazole ⇌ 5prdmbz_N1-(5-Phospho-alpha-D-ribosyl)-5,6-dimethylbenzimidazole + h_H+ + nac_Nicotinate | cytoplasmic | - | - | -
N1-(5-Phospho-alpha-D-ribosyl)-5,6-dimethylbenzimidazole + H2O => alpha-Ribazole + Orthophosphate | 5prdmbz_N1-(5-Phospho-alpha-D-ribosyl)-5,6-dimethylbenzimidazole + h2o_H2O → rdmbzi_alpha-Ribazole + pi_Orthophosphate | cytoplasmic | - | - | -
(2R)-O-Phospho-3-sulfolactate + H2O <=> (2R)-3-Sulfolactate + Orthophosphate | C11536_(2R)-O-Phospho-3-sulfolactate + h2o_H2O ⇌ C11537_(2R)-3-Sulfolactate + pi_Orthophosphate | cytoplasmic | - | - | -
(2R)-3-Sulfolactate + NAD+ <=> 3-Sulfopyruvate + NADH + H+ | C11537_(2R)-3-Sulfolactate + nad_NAD+ ⇌ 3spyr_3-Sulfopyruvate + nadh_NADH + h_H+ | cytoplasmic | - | - | -
L-Cysteate + 2-Oxoglutarate <=> 3-Sulfopyruvate + L-Glutamate | Lcyst_L-Cysteate + akg_2-Oxoglutarate ⇌ 3spyr_3-Sulfopyruvate + glu L L-Glutamate | cytoplasmic | - | - | -
L-Glutamate + Phenylpyruvate => 2-Oxoglutarate + L-Phenylalanine | phpyr_Phenylpyruvate + glu L L-Glutamate → phe L L-Phenylalanine + akg_2-Oxoglutarate | cytoplasmic | - | - | -
L-Glutamate + NADP+ + H2O <=> 2-Oxoglutarate + Ammonia + NADPH + H+ | nadp_NADP+ + glu L L-Glutamate + h2o_H2O ⇌ nadph_NADPH + nh4_Ammonia + akg_2-Oxoglutarate + h_H+ | cytoplasmic | - | - | -
L-Glutamate 5-semialdehyde + L-Glutamate <=> L-Ornithine + 2-Oxoglutarate | glu5sa_L-Glutamate 5-semialdehyde + glu L L-Glutamate ⇌ orn_L-Ornithine + akg_2-Oxoglutarate | cytoplasmic | - | - | -
L-Glutamate + Oxaloacetate <=> 2-Oxoglutarate + L-Aspartate | oaa_Oxaloacetate + glu L L-Glutamate ⇌ asp L L-Aspartate + akg_2-Oxoglutarate | cytoplasmic | - | - | -
2-Hydroxyglutarate + NAD+ <=> 2-Oxoglutarate + NADH + H+ | nad_NAD+ + 2hog_2-Hydroxyglutarate ⇌ nadh_NADH + akg_2-Oxoglutarate + h_H+ | cytoplasmic | - | - | -
2 L-Glutamate + NADP+ <=> L-Glutamine + 2-Oxoglutarate + NADPH + H+ | nadp_NADP+ + 2 glu L L-Glutamate ⇌ gln L L-Glutamine + nadph_NADPH + akg_2-Oxoglutarate + h_H+ | cytoplasmic | - | - | -
L-Tyrosine + 2-Oxoglutarate <=> 3-(4-Hydroxyphenyl)pyruvate + L-Glutamate | tyr L L-Tyrosine + akg_2-Oxoglutarate ⇌ 34hpp_3-(4-Hydroxyphenyl)pyruvate + glu L L-Glutamate | cytoplasmic | - | - | -
ATP + H2O + tRNA(Glu) + L-Glutamate => Diphosphate + L-Glutamyl-tRNA(Glu) + AMP | atp_ATP + h2o_H2O + trnaglu_tRNA(Glu) + glu L L-Glutamate → ppi_Diphosphate + glutrna_L-Glutamyl-tRNA(Glu) + amp_AMP | cytoplasmic | - | - | -
ATP + H2O + tRNA(Ser) + L-Serine <=> Diphosphate + AMP + L-Seryl-tRNA(Ser) | ser L L-Serine + trnaser_tRNA(Ser) + atp_ATP + h2o_H2O ⇌ ppi_Diphosphate + amp_AMP + sertrna_L-Seryl-tRNA(Ser) | cytoplasmic | - | - | -
ATP + H2O + tRNA(Lys) + L-Lysine <=> Diphosphate + AMP + L-Lysyl-tRNA | trnalys_tRNA(Lys) + lys L L-Lysine + atp_ATP + h2o_H2O ⇌ lystrna_L-Lysyl-tRNA + ppi_Diphosphate + amp_AMP | cytoplasmic | - | - | -
ATP + H2O + tRNA(Cys) + L-Cysteine <=> Diphosphate + AMP + L-Cysteinyl-tRNA(Cys) | cys L L-Cysteine + trnacys_tRNA(Cys) + atp_ATP + h2o_H2O ⇌ ppi_Diphosphate + cystrna_L-Cysteinyl-tRNA(Cys) + amp_AMP | cytoplasmic | - | - | -
ATP + H2O + tRNA(Pro) + L-Proline <=> Diphosphate + AMP + L-Prolyl-tRNA(Pro) | trnapro_tRNA(Pro) + atp_ATP + h2o_H2O + pro L L-Proline ⇌ ppi_Diphosphate + amp_AMP + protrna_L-Prolyl-tRNA(Pro) | cytoplasmic | - | - | -
ATP + Orthophosphate + Pyruvate <=> Diphosphate + AMP + Phosphoenolpyruvate | pi_Orthophosphate + atp_ATP + pyr_Pyruvate ⇌ ppi_Diphosphate + pep_Phosphoenolpyruvate + amp_AMP | cytoplasmic | - | - | -
ATP + H2O + tRNA(Ala) + L-Alanine <=> Diphosphate + AMP + L-Alanyl-tRNA | ala L L-Alanine + trnaala_tRNA(Ala) + atp_ATP + h2o_H2O ⇌ C00886_L-Alanyl-tRNA + ppi_Diphosphate + amp_AMP | cytoplasmic | - | - | -
0.5 L-Aspartyl-tRNA(Asp) + 0.5 L-Glutamyl-tRNA(Glu) + 0.1 L-Histidyl-tRNA(His) + 0.4 L-Threonyl-tRNA(Thr) + 0.7 L-Seryl-tRNA(Ser) + 0.6 L-Valyl-tRNA(Val) + 0.4 L-Tyrosyl-tRNA(Tyr) + 0.4 L-Prolyl-tRNA(Pro) + 0.1 L-Tryptophanyl-tRNA(Trp) + 0.4 L-Phenylalanyl-tRNA(Phe) + 0.2 Glutaminyl-tRNA + 0.4 L-Asparaginyl-tRNA(Asn) + 0.5 L-Arginyl-tRNA(Arg) + 0.6 Glycyl-tRNA(Gly) + 0.3 L-Methionyl-tRNA + 0.6 L-Alanyl-tRNA + 0.8 L-Isoleucyl-tRNA(Ile) + 0.1 L-Cysteinyl-tRNA(Cys) + 0.7 L-Leucyl-tRNA + 0.5 L-Lysyl-tRNA => 8.9 H2O + 0.6 tRNA(Ala) + 0.5 tRNA(Arg) + 0.4 tRNA(Asn) + 0.5 tRNA(Asp) + 0.1 tRNA(Cys) + 0.6 tRNA(Gly) + 0.1 tRNA(His) + 0.8 tRNA(Ile) + 0.7 tRNA(Leu) + 0.5 tRNA(Lys) + 0.3 tRNA(Met) + 0.4 tRNA(Phe) + 0.4 tRNA(Pro) + 0.2 tRNA(Gln) + 0.5 tRNA(Glu) + 0.6 tRNA(Val) + 0.7 tRNA(Ser) + 0.4 tRNA(Thr) + 0.1 tRNA(Trp) + 0.4 tRNA(Tyr) + e-Protein | 0.5072 lystrna_L-Lysyl-tRNA + 0.514215 asptrna_L-Aspartyl-tRNA(Asp) + 0.145015 histrna_L-Histidyl-tRNA(His) + 0.808903 iletrna_L-Isoleucyl-tRNA(Ile) + 0.537481 glutrna_L-Glutamyl-tRNA(Glu) + 0.489908 argtrna_L-Arginyl-tRNA(Arg) + 0.0513449 cystrna_L-Cysteinyl-tRNA(Cys) + 0.747242 leutrna_L-Leucyl-tRNA + 0.419209 phetrna_L-Phenylalanyl-tRNA(Phe) + 0.413766 tyrtrna_L-Tyrosyl-tRNA(Tyr) + 0.0757106 trptrna_L-Tryptophanyl-tRNA(Trp) + 0.285059 mettrna_L-Methionyl-tRNA + 0.62166 C00886_L-Alanyl-tRNA + 0.191743 glntrna_Glutaminyl-tRNA + 0.645829 glytrna_Glycyl-tRNA(Gly) + 0.379044 asntrna_L-Asparaginyl-tRNA(Asn) + 0.640721 valtrna_L-Valyl-tRNA(Val) + 0.3501 protrna_L-Prolyl-tRNA(Pro) + 0.425693 thrtrna_L-Threonyl-tRNA(Thr) + 0.671964 sertrna_L-Seryl-tRNA(Ser) → 0.671964 trnaser_tRNA(Ser) + 8.92181 h2o_H2O + 0.514215 trnaasp_tRNA(Asp) + 0.5072 trnalys_tRNA(Lys) + 0.285059 trnamet_tRNA(Met) + 0.0513449 trnacys_tRNA(Cys) + 0.379044 trnaasn_tRNA(Asn) + 0.640721 trnaval_tRNA(Val) + 0.0757106 trnatrp_tRNA(Trp) + 0.425693 trnathr_tRNA(Thr) + 0.145015 trnahis_tRNA(His) + 0.645829 trnagly_tRNA(Gly) + 0.3501 trnapro_tRNA(Pro) + 0.62166 trnaala_tRNA(Ala) + 0.413766 trnatyr_tRNA(Tyr) + 0.537481 trnaglu_tRNA(Glu) + 0.489908 trnaarg_tRNA(Arg) + 0.419209 trnaphe_tRNA(Phe) + 0.747242 trnaleu_tRNA(Leu) + 0.808903 trnaile_tRNA(Ile) + 0.191743 trnagln_tRNA(Gln) + e-Protein_e-Protein | cytoplasmic | - | - | -
L-Asparagine + H2O => L-Aspartate + Ammonia | asn L L-Asparagine + h2o_H2O → asp L L-Aspartate + nh4_Ammonia | cytoplasmic | - | - | -
ATP + L-Aspartate + L-Glutamine + H2O => AMP + Diphosphate + L-Asparagine + L-Glutamate | gln L L-Glutamine + asp L L-Aspartate + atp_ATP + h2o_H2O → ppi_Diphosphate + asn L L-Asparagine + amp_AMP + glu L L-Glutamate | cytoplasmic | - | - | -
ATP + H2O + tRNA(Asn) + L-Asparagine <=> Diphosphate + AMP + L-Asparaginyl-tRNA(Asn) | trnaasn_tRNA(Asn) + asn L L-Asparagine + atp_ATP + h2o_H2O ⇌ ppi_Diphosphate + asntrna_L-Asparaginyl-tRNA(Asn) + amp_AMP | cytoplasmic | - | - | -
ATP + H2O + tRNA(His) + L-Histidine <=> Diphosphate + L-Histidyl-tRNA(His) + AMP | his L L-Histidine + trnahis_tRNA(His) + atp_ATP + h2o_H2O ⇌ ppi_Diphosphate + histrna_L-Histidyl-tRNA(His) + amp_AMP | cytoplasmic | - | - | -
ATP + H2O + tRNA(Met) + L-Methionine <=> Diphosphate + AMP + L-Methionyl-tRNA | trnamet_tRNA(Met) + met L L-Methionine + atp_ATP + h2o_H2O ⇌ ppi_Diphosphate + amp_AMP + mettrna_L-Methionyl-tRNA | cytoplasmic | - | - | -
ATP + H2O + tRNA(Val) + L-Valine <=> Diphosphate + AMP + L-Valyl-tRNA(Val) | trnaval_tRNA(Val) + val L L-Valine + atp_ATP + h2o_H2O ⇌ ppi_Diphosphate + valtrna_L-Valyl-tRNA(Val) + amp_AMP | cytoplasmic | - | - | -
ATP + H2O + tRNA(Gly) + Glycine <=> Diphosphate + AMP + Glycyl-tRNA(Gly) | gly_Glycine + trnagly_tRNA(Gly) + atp_ATP + h2o_H2O ⇌ ppi_Diphosphate + glytrna_Glycyl-tRNA(Gly) + amp_AMP | cytoplasmic | - | - | -
ATP + Propanoate + CoA <=> AMP + Diphosphate + Propanoyl-CoA | coa_CoA + C00163_Propanoate + atp_ATP ⇌ ppcoa_Propanoyl-CoA + ppi_Diphosphate + amp_AMP | cytoplasmic | - | - | -
ADP-5-ethyl-4-methylthiazole-2-carboxylate + H2O <=> 2-(2-Carboxy-4-methylthiazol-5-yl)ethyl phosphate + AMP | C20784_ADP-5-ethyl-4-methylthiazole-2-carboxylate + h2o_H2O ⇌ amp_AMP + C20247_2-(2-Carboxy-4-methylthiazol-5-yl)ethyl phosphate | cytoplasmic | - | - | -
ATP + H2O + tRNA(Phe) + L-Phenylalanine <=> Diphosphate + AMP + L-Phenylalanyl-tRNA(Phe) | phe L L-Phenylalanine + atp_ATP + h2o_H2O + trnaphe_tRNA(Phe) ⇌ ppi_Diphosphate + amp_AMP + phetrna_L-Phenylalanyl-tRNA(Phe) | cytoplasmic | - | - | -
ADP-ribose + H2O <=> AMP + D-Ribose 5-phosphate | adprib_ADP-ribose + h2o_H2O ⇌ C00117_D-Ribose 5-phosphate + amp_AMP | cytoplasmic | - | - | -
D-Ribose 5-phosphate + D-Glyceraldehyde 3-phosphate + L-Glutamine <=> Pyridoxal phosphate + L-Glutamate + 3 H2O + Orthophosphate | C00117_D-Ribose 5-phosphate + g3p_D-Glyceraldehyde 3-phosphate + gln L L-Glutamine ⇌ pydx5p_Pyridoxal phosphate + pi_Orthophosphate + glu L L-Glutamate + 3 h2o_H2O | cytoplasmic | - | - | -
H2O + Glutathione <=> L-Glutamate + Cys-Gly | h2o_H2O + gthrd_Glutathione ⇌ cgly_Cys-Gly + glu L L-Glutamate | cytoplasmic | - | - | -
Cys-Gly + H2O <=> L-Cysteine + Glycine | cgly_Cys-Gly + h2o_H2O ⇌ cys L L-Cysteine + gly_Glycine | cytoplasmic | - | - | -
O-Succinyl-L-homoserine + L-Cysteine <=> L-Cystathionine + Succinate | cys L L-Cysteine + suchms_O-Succinyl-L-homoserine ⇌ cyst L L-Cystathionine + succ_Succinate | cytoplasmic | - | - | -
L-Cystathionine + H2O => L-Homocysteine + Ammonia + Pyruvate | cyst L L-Cystathionine + h2o_H2O → nh4_Ammonia + hcys L L-Homocysteine + pyr_Pyruvate | cytoplasmic | - | - | -
5-Methyltetrahydropteroyltri-L-glutamate + L-Homocysteine => Tetrahydropteroyltri-L-glutamate + L-Methionine | mhpglu_5-Methyltetrahydropteroyltri-L-glutamate + hcys L L-Homocysteine → met L L-Methionine + hpglu_Tetrahydropteroyltri-L-glutamate | cytoplasmic | - | - | -
L-Selenomethionine + Tetrahydropteroyltri-L-glutamate <=> 5-Methyltetrahydropteroyltri-L-glutamate + Selenohomocysteine | hpglu_Tetrahydropteroyltri-L-glutamate + selmeth_L-Selenomethionine ⇌ selhcys_Selenohomocysteine + mhpglu_5-Methyltetrahydropteroyltri-L-glutamate | cytoplasmic | - | - | -
L-Selenocystathionine + H2O <=> Selenohomocysteine + Ammonia + Pyruvate | selcyst_L-Selenocystathionine + h2o_H2O ⇌ selhcys_Selenohomocysteine + nh4_Ammonia + pyr_Pyruvate | cytoplasmic | - | - | -
L-Lysine + NAD+ <=> (S)-2,3,4,5-Tetrahydropyridine-2-carboxylate + NADH + H+ + Ammonia | lys L L-Lysine + nad_NAD+ ⇌ nh4_Ammonia + nadh_NADH + h_H+ + thp2c_(S)-2,3,4,5-Tetrahydropyridine-2-carboxylate | cytoplasmic | - | - | -
D-Galactose + NAD+ <=> D-Galactono-1,4-lactone + NADH + H+ | gal_D-Galactose + nad_NAD+ ⇌ C03383_D-Galactono-1,4-lactone + nadh_NADH + h_H+ | cytoplasmic | - | - | -
D-Galactose + NADP+ <=> D-Galactono-1,4-lactone + NADPH + H+ | nadp_NADP+ + gal_D-Galactose ⇌ C03383_D-Galactono-1,4-lactone + nadph_NADPH + h_H+ | cytoplasmic | - | - | -
D-Galactono-1,4-lactone + H2O <=> D-Galactonate | C03383_D-Galactono-1,4-lactone + h2o_H2O ⇌ galctn D D-Galactonate | cytoplasmic | - | - | -
D-Galactonate => 2-Dehydro-3-deoxy-D-galactonate + H2O | galctn D D-Galactonate → h2o_H2O + 2dh3dgal_2-Dehydro-3-deoxy-D-galactonate | cytoplasmic | - | - | -
2-Dehydro-3-deoxy-D-galactonate <=> Pyruvate + D-Glyceraldehyde | 2dh3dgal_2-Dehydro-3-deoxy-D-galactonate ⇌ glyald_D-Glyceraldehyde + pyr_Pyruvate | cytoplasmic | - | - | -
2-Dehydro-3-deoxy-D-gluconate <=> D-Glyceraldehyde + Pyruvate | 2ddglcn_2-Dehydro-3-deoxy-D-gluconate ⇌ glyald_D-Glyceraldehyde + pyr_Pyruvate | cytoplasmic | - | - | -
2-Iminopropanoate + H2O <=> Pyruvate + Ammonia | h2o_H2O + C20904_2-Iminopropanoate ⇌ nh4_Ammonia + pyr_Pyruvate | cytoplasmic | - | - | -
5,10-Methenyltetrahydrofolate + Ammonia <=> 5-Formiminotetrahydrofolate + H+ | nh4_Ammonia + methf_5,10-Methenyltetrahydrofolate ⇌ 5forthf_5-Formiminotetrahydrofolate + h_H+ | cytoplasmic | - | - | -
Precorrin 2 + NAD+ <=> Sirohydrochlorin + NADH + H+ | nad_NAD+ + dscl_Precorrin 2 ⇌ scl_Sirohydrochlorin + nadh_NADH + h_H+ | cytoplasmic | - | - | -
Ethanol + NAD+ <=> Acetaldehyde + NADH + H+ | etoh_Ethanol + nad_NAD+ ⇌ nadh_NADH + acald_Acetaldehyde + h_H+ | cytoplasmic | - | - | -
Acetaldehyde + NAD+ + H2O => Acetate + NADH + H+ | nad_NAD+ + h2o_H2O + acald_Acetaldehyde → ac_Acetate + nadh_NADH + h_H+ | cytoplasmic | - | - | -
O-Acetyl-L-serine + Hydrogen selenide <=> L-Selenocysteine + Acetate | acser_O-Acetyl-L-serine + seln_Hydrogen selenide ⇌ selcys_L-Selenocysteine + ac_Acetate | cytoplasmic | - | - | -
O-Acetyl-L-homoserine + L-Cysteine <=> L-Cystathionine + Acetate | cys L L-Cysteine + achms_O-Acetyl-L-homoserine ⇌ cyst L L-Cystathionine + ac_Acetate | cytoplasmic | - | - | -
O-Succinyl-L-homoserine + L-Selenocysteine <=> L-Selenocystathionine + Succinate | selcys_L-Selenocysteine + suchms_O-Succinyl-L-homoserine ⇌ succ_Succinate + selcyst_L-Selenocystathionine | cytoplasmic | - | - | -
(2S,3R)-3-Hydroxybutane-1,2,3-tricarboxylate <=> Pyruvate + Succinate | micit_(2S,3R)-3-Hydroxybutane-1,2,3-tricarboxylate ⇌ succ_Succinate + pyr_Pyruvate | cytoplasmic | - | - | -
Dehydroalanine + H2O <=> Pyruvate + Ammonia | 2amac_Dehydroalanine + h2o_H2O ⇌ nh4_Ammonia + pyr_Pyruvate | cytoplasmic | - | - | -
NADH + Ammonia + Pyruvate + H+ <=> H2O + NAD+ + L-Alanine | nh4_Ammonia + nadh_NADH + pyr_Pyruvate + h_H+ ⇌ ala L L-Alanine + nad_NAD+ + h2o_H2O | cytoplasmic | - | - | -
5,10-Methylenetetrahydrofolate + 3-Methyl-2-oxobutanoic acid + H2O <=> Tetrahydrofolate + 2-Dehydropantoate | mlthf_5,10-Methylenetetrahydrofolate + h2o_H2O + 3mob_3-Methyl-2-oxobutanoic acid ⇌ thf_Tetrahydrofolate + 2dhp_2-Dehydropantoate | cytoplasmic | - | - | -
(R)-Pantoate + NADP+ <=> 2-Dehydropantoate + NADPH + H+ | nadp_NADP+ + pant R (R)-Pantoate ⇌ nadph_NADPH + 2dhp_2-Dehydropantoate + h_H+ | cytoplasmic | - | - | -
Choline + NAD+ <=> Betaine aldehyde + NADH + H+ | chol_Choline + nad_NAD+ ⇌ betald_Betaine aldehyde + nadh_NADH + h_H+ | cytoplasmic | - | - | -
Choline + NADP+ <=> Betaine aldehyde + NADPH + H+ | nadp_NADP+ + chol_Choline ⇌ nadph_NADPH + betald_Betaine aldehyde + h_H+ | cytoplasmic | - | - | -
D-Glucose + NADP+ <=> D-Glucono-1,5-lactone + NADPH + H+ | glc D D-Glucose + nadp_NADP+ ⇌ nadph_NADPH + g15lac_D-Glucono-1,5-lactone + h_H+ | cytoplasmic | - | - | -
D-Glucono-1,5-lactone + H2O => D-Gluconic acid | h2o_H2O + g15lac_D-Glucono-1,5-lactone → glcn_D-Gluconic acid | cytoplasmic | - | - | -
D-Gluconic acid => 2-Dehydro-3-deoxy-D-gluconate + H2O | glcn_D-Gluconic acid → 2ddglcn_2-Dehydro-3-deoxy-D-gluconate + h2o_H2O | cytoplasmic | - | - | -
4-Imidazolone-5-propanoate + H2O => N-Formimino-L-glutamate | 4izp_4-Imidazolone-5-propanoate + h2o_H2O → forglu_N-Formimino-L-glutamate | cytoplasmic | - | - | -
4-Imidazolone-5-propanoate <=> Urocanate + H2O | 4izp_4-Imidazolone-5-propanoate ⇌ urcan_Urocanate + h2o_H2O | cytoplasmic | - | - | -
ATP + UTP + L-Glutamine + H2O => ADP + Orthophosphate + CTP + L-Glutamate | gln L L-Glutamine + utp_UTP + atp_ATP + h2o_H2O → ctp_CTP + adp_ADP + pi_Orthophosphate + glu L L-Glutamate | cytoplasmic | - | - | -
ATP + Guanosine <=> ADP + GMP | gsn_Guanosine + atp_ATP ⇌ adp_ADP + gmp_GMP | cytoplasmic | - | - | -
CTP + Riboflavin <=> CDP + FMN | ctp_CTP + ribflv_Riboflavin ⇌ fmn_FMN + cdp_CDP | cytoplasmic | - | - | -
Thioredoxin + CDP => dCDP + Thioredoxin disulfide + H2O | trdrd_Thioredoxin + cdp_CDP → trdox_Thioredoxin disulfide + h2o_H2O + dcdp_dCDP | cytoplasmic | - | - | -
Citrate <=> cis-Aconitate + H2O | cit_Citrate ⇌ acon C cis-Aconitate + h2o_H2O | cytoplasmic | - | - | -
Isocitrate <=> cis-Aconitate + H2O | icit_Isocitrate ⇌ acon C cis-Aconitate + h2o_H2O | cytoplasmic | - | - | -
Urea + H2O => CO2 + 2 Ammonia | h2o_H2O + urea_Urea → 2 nh4_Ammonia + co2_CO2 | cytoplasmic | - | - | -
Ammonia + H+ + HCO3- <=> H2O + Carbamate | nh4_Ammonia + hco3_HCO3- + h_H+ ⇌ cbm_Carbamate + h2o_H2O | cytoplasmic | - | - | -
Ammonia + Carboxyphosphate <=> Carbamate + Orthophosphate | C20969_Carboxyphosphate + nh4_Ammonia ⇌ pi_Orthophosphate + cbm_Carbamate | cytoplasmic | - | - | -
H2O + 7,8-Dihydroneopterin 2'-phosphate <=> 6-(Hydroxymethyl)-7,8-dihydropterin + Orthophosphate + Glycolaldehyde | h2o_H2O + C20566_7,8-Dihydroneopterin 2'-phosphate ⇌ gcald_Glycolaldehyde + pi_Orthophosphate + 6hmhpt_6-(Hydroxymethyl)-7,8-dihydropterin | cytoplasmic | - | - | -